One subsystem of AGORA2 Escherichia coli 97 0007, a genome-scale metabolic model of Escherichia coli 97 0007, version 2.01: 35 reactions and 35 genes.

1. 2-Aryl-2-methylmalonate carboxy-lyase
   2-Aryl-2-methylmalonate + proton ⇌ 2-Arylpropionate + Carbon dioxide  (cytosol)
   Genes: BD66_RS23490 or WP_001283490.1

2. alcophosphamide:NAD+ oxidoreductase
   Aldophosphamide + proton + Nicotinamide adenine dinucleotide - reduced ⇌ Alcophosphamide + Nicotinamide adenine dinucleotide  (cytosol)
   Genes: BD66_RS04385 or BD66_RS15970 or BD66_RS00955 or BD66_RS04830 or BD66_RS21185

3. 2-carboxybenzaldehyde dehydrogenase
   Water + Nicotinamide adenine dinucleotide + o-Formylbenzoic acid ⇌ 2 proton + Nicotinamide adenine dinucleotide - reduced + Phthalate  (cytosol)
   Genes: WP_000799956.1 or BD66_RS05545

4. Cyclohexylamine:oxygen oxidoreductase (deaminating)
   Cyclohexylamine + Water + O2 → Cyclohexanone + Hydrogen peroxide + Ammonium  (cytosol)
   Genes: WP_001094279.1 or BD66_RS09565

5. (1-Hydroxycyclohexan-1-yl)acetyl-CoA cyclohexanone-lyase
   (1-Hydroxycyclohexan-1-yl)acetyl-CoA ⇌ Acetyl-CoA + Cyclohexanone + proton  (cytosol)
   Genes: WP_001013510.1 or BD66_RS21050

6. cyclohexane-1,2-dione acylhydrolase (decyclizing)
   6-Oxohexanoate + proton ⇌ Cyclohexan-1,2-dione + Water  (cytosol)
   Genes: BD66_RS11730

7. cis-2-Chloro-4-carboxymethylenebut-2-en-1,4-olide cis-trans-isomerase
   cis-2-Chlorodienelactone ⇌ trans-2-Chlorodienelactone  (cytosol)
   Genes: WP_000781198.1 or BD66_RS11735

8. cis-3-Chloro-2-propene-1-ol:NAD+ oxidoreductase
   cis-3-Chloro-2-propene-1-ol + Nicotinamide adenine dinucleotide ⇌ cis-3-Chloroallyl aldehyde + proton + Nicotinamide adenine dinucleotide - reduced  (cytosol)
   Genes: BD66_RS00955 or BD66_RS21185 or BD66_RS04830 or BD66_RS15970 or BD66_RS04385

9. Cephalosporin-C acetylhdrolase
   Cephalosporin C + Water ⇌ Acetate + Deacetylcephalosporin C + proton  (cytosol)
   Genes: WP_001301462.1

10. Dichloromethane chloride-lyase (chloride-hydrolysing)
   Dichloromethane + Water ⇌ 2 Hydrochloric Acid + formaldehyde  (cytosol)
   Genes: BD66_RS03195 or WP_000281680.1 or BD66_RS07295

11. formaldehyde:NAD+ oxidoreductase (mycothiol-formylating)
   formaldehyde + Mycothiol + Nicotinamide adenine dinucleotide ⇌ proton + Nicotinamide adenine dinucleotide - reduced + S-Formylmycothiol  (cytosol)
   Genes: WP_000799956.1 or BD66_RS05545

12. 5,6-dihydro-5-fluorouracil amidohydrolase
   5,6-Dihydro-5-fluorouracil + Water ⇌ alpha-Fluoro-beta-ureidopropionic acid + proton  (cytosol)
   Genes: BD66_RS01410

13. 5-deoxy-5-fluorocytidine aminohydrolase
   5-Deoxy-5-fluorocytidine + Water + proton ⇌ 5-Deoxy-5-fluorouridine + Ammonium  (cytosol)
   Genes: BD66_RS20210

14. N-Formimino-L-aspartate iminohydrolase
   Water + N-Formimino-L-aspartate ⇌ N-Formyl-L-aspartate + Ammonium  (cytosol)
   Genes: BD66_RS20280

15. ATP:5-fluorodeoxyuridine 5-phosphotransferase
   5-Fluorodeoxyuridine + ATP ⇌ 5-Fluorodeoxyuridine monophosphate + ADP  (cytosol)
   Genes: WP_001173673.1

16. ATP:5-fluorouridine 5-phosphotransferase
   5-Fluorouridine + ATP ⇌ 5-Fluorouridine monophosphate + ADP  (cytosol)
   Genes: WP_000808389.1 or BD66_RS08580

17. ATP:guanidinoethyyl-methyl-phosphate phosphotransferase
   ATP + Guanidinoethyl methyl phosphate ⇌ ADP + proton + N-Phosphoguanidinoethyl methyl phosphate  (cytosol)
   Genes: BD66_RS09935 or WP_000529576.1

18. 4-Hydroxybenzoylformate carboxy-lyase
   4-Hydroxybenzoylformate + proton ⇌ 4-Hydroxybenzaldehyde (iJN746) + Carbon dioxide  (cytosol)
   Genes: BD66_RS13545

19. Trichloroethanol:NAD+ Oxidoreductase, EC 1.1.1.1
   Chloral Hydrate + proton + Nicotinamide adenine dinucleotide - reduced → Trichloroethanol + Water + Nicotinamide adenine dinucleotide  (cytosol)
   Genes: BD66_RS21185 or BD66_RS00955 or BD66_RS04830 or BD66_RS04385 or BD66_RS15970

20. 4-Hydroxymethylsalicylaldehyde: NAD+ Oxidoreductase
   2-Hydroxy-4-hydroxymethyl-benzaldehyde + Water + Nicotinamide adenine dinucleotide ⇌ 4-Hydroxymethylsalicylate + 2 proton + Nicotinamide adenine dinucleotide - reduced  (cytosol)
   Genes: WP_000799956.1 or BD66_RS05545

21. 1-Hydroxy-2-naphthaldehyde: NAD+ Oxidoreductase
   1-Hydroxy-2-naphthaldehyde + Water + Nicotinamide adenine dinucleotide ⇌ 1-Hydroxy-2-naphthoate + 2 proton + Nicotinamide adenine dinucleotide - reduced  (cytosol)
   Genes: BD66_RS05545 or WP_000799956.1

22. 2-hydroxy-6-oxocyclohexane-1-carbonyl-CoA hydrolase (decyclizing)
   6-Oxo-2-hydroxycyclohexane-1-carboxyl-CoA + Water ⇌ 3-Hydroxypimelyl-CoA + proton  (cytosol)
   Genes: BD66_RS11645 or BD66_RS21035

23. 4-hydroxy-5-phenyltetrahydro-1,3-oxazin-2-one:NAD+ oxidoreductase
   4-Hydroxy-5-phenyltetrahydro-1,3-oxazin-2-one + Nicotinamide adenine dinucleotide ⇌ 5-Phenyl-1,3-oxazinane-2,4-dione + proton + Nicotinamide adenine dinucleotide - reduced  (cytosol)
   Genes: BD66_RS04385 or BD66_RS15970 or BD66_RS04830 or BD66_RS00955 or BD66_RS21185

24. 3-Isopropylbut-3-enoyl-CoA thioesterase
   3-Isopropylbut-3-enoyl-CoA + Water ⇌ 3-Isopropylbut-3-enoic acid + Coenzyme A + 2 proton  (cytosol)
   Genes: BD66_RS21035 or BD66_RS11645

25. 2-Ketocyclohexane-1-carboxyl-CoA Hydrolase
   2-Oxocyclohexane-1-carbonyl-CoA + Water ⇌ 2 proton + Pimeloyl-CoA  (cytosol)
   Genes: BD66_RS11645 or BD66_RS21035

26. ATP:5-methyldeoxycytidine-5-phosphate phosphotransferase
   ATP + Deoxy-5-methylcytidylate ⇌ 5-Methyldeoxycytidine diphosphate + ADP  (cytosol)
   Genes: WP_000224573.1

27. 3-Methylsalicylaldehyde: NAD+ Oxidoreductase
   Water + 2-Hydroxy-3-methylbenzaldehyde + Nicotinamide adenine dinucleotide ⇌ 3-Methylsalicylate + 2 proton + Nicotinamide adenine dinucleotide - reduced  (cytosol)
   Genes: BD66_RS05545 or WP_000799956.1

28. 1-Naphthaldehyde: NAD+ Oxidoreductase
   1-Naphthaldehyde + Water + Nicotinamide adenine dinucleotide ⇌ alpha-Naphthoic acid + 2 proton + Nicotinamide adenine dinucleotide - reduced  (cytosol)
   Genes: WP_000799956.1 or BD66_RS05545

29. 2-Naphthaldehyde: NAD+ Oxidoreductase
   2-Naphthaldehyde + Water + Nicotinamide adenine dinucleotide ⇌ beta-Naphthoic acid + 2 proton + Nicotinamide adenine dinucleotide - reduced  (cytosol)
   Genes: WP_000799956.1 or BD66_RS05545

30. Penicillin hydrolase
   Water + Penicillin ⇌ proton + Penicilloic acid  (cytosol)
   Genes: BD66_RS01410

31. Penicillin G Hydrolase
   Water + Penicillin G → Benzylpenicilloic acid + proton  (cytosol)
   Genes: BD66_RS01410

32. 2-phenyl-1,3-propanediol monocarbamate:NAD+ oxidoreductase
   2-Phenyl-1,3-propanediol monocarbamate + Nicotinamide adenine dinucleotide ⇌ 3-Carbamoyl-2-phenylpropionaldehyde + proton + Nicotinamide adenine dinucleotide - reduced  (cytosol)
   Genes: BD66_RS04830 or BD66_RS00955 or BD66_RS21185 or BD66_RS04385 or BD66_RS15970

33. trans-3-Chloro-2-propene-1-ol:NAD+ oxidoreductase
   Nicotinamide adenine dinucleotide + trans-3-Chloro-2-propene-1-ol ⇌ proton + Nicotinamide adenine dinucleotide - reduced + trans-3-Chloroallyl aldehyde  (cytosol)
   Genes: BD66_RS21185 or BD66_RS00955 or BD66_RS04830 or BD66_RS15970 or BD66_RS04385

34. 6-thioinosine 5-monophosphate:NAD+ oxidoreductase
   6-Thioinosine 5-monophosphate + Water + Nicotinamide adenine dinucleotide ⇌ 6-Thioxanthine 5-monophosphate + proton + Nicotinamide adenine dinucleotide - reduced  (cytosol)
   Genes: WP_001299507.1

35. ATP:viomycin O-phosphotransferase
   ATP + Viomycin ⇌ ADP + proton + O-Phosphoviomycin  (cytosol)
   Genes: BD66_RS17420 or WP_000024297.1

Subsystem: Xenobiotics metabolism